AGORA2 Streptococcus agalactiae FSL S3 268: Transport, extracellular (part 3 of 3)
Organism: Streptococcus agalactiae FSL S3 268
467 reactions and 131 genes.

- H+ [extracellular space] + Sodium [cytosol] <-> H+ [cytosol] + Sodium [extracellular space]. Sodium Proton Antiporter (H:Na Is 1:1), encoded by SAG0044_RS121105 or (SAG0044_RS121105 and unknown gene).
- Ammonium [extracellular space] <-> Ammonium [cytosol]. Transport of Ammonium ion (EC 3.2.1.18), no gene assigned.
- Nisoldipine (M5) Glucuronide [extracellular space] -> Nisoldipine (M5) Glucuronide [cytosol]. transport of D-Glucuronate Nisoldipine (M5) Glucuronide, encoded by 1154802.3.79_58.peg.
- Nisoldipine (M5) [cytosol] -> Nisoldipine (M5) [extracellular space]. beta-glucuronidase reaction product export Nisoldipine (M5), no gene assigned.
- Norverapamil Glucuronide [extracellular space] -> Norverapamil Glucuronide [cytosol]. transport of D-Glucuronate Norverapamil Glucuronide, encoded by 1154802.3.79_58.peg.
- Norverapamil [cytosol] -> Norverapamil [extracellular space]. beta-glucuronidase reaction product export Norverapamil, no gene assigned.
- N-Hydroxylated Phenacetin Glucuronide [extracellular space] -> N-Hydroxylated Phenacetin Glucuronide [cytosol]. transport of D-Glucuronate N-Hydroxylated Phenacetin Glucuronide, encoded by 1154802.3.79_58.peg.
- N-Hydroxylated Phenacetin [cytosol] -> N-Hydroxylated Phenacetin [extracellular space]. beta-glucuronidase reaction product export N-Hydroxylated Phenacetin, no gene assigned.
- O2 [extracellular space] -> O2 [cytosol]. O2 transport in via diffusion, no gene assigned.
- O-Desmethylepigalantamine Glucuronide [extracellular space] -> O-Desmethylepigalantamine Glucuronide [cytosol]. transport of D-Glucuronate O-Desmethylepigalantamine Glucuronide, encoded by 1154802.3.79_58.peg.
- O-Desmethylepigalantamine [cytosol] -> O-Desmethylepigalantamine [extracellular space]. beta-glucuronidase reaction product export O-Desmethylepigalantamine, no gene assigned.
- O-Desmethylgalantamine Glucuronide [extracellular space] -> O-Desmethylgalantamine Glucuronide [cytosol]. transport of D-Glucuronate O-Desmethylgalantamine Glucuronide, encoded by 1154802.3.79_58.peg.
- O-Desmethylgalantamine [cytosol] -> O-Desmethylgalantamine [extracellular space]. beta-glucuronidase reaction product export O-Desmethylgalantamine, no gene assigned.
- Etravarine Monohydroxylated Glucuronide (M7) [extracellular space] -> Etravarine Monohydroxylated Glucuronide (M7) [cytosol]. transport of D-Glucuronate Etravarine Monohydroxylated Glucuronide (M7), encoded by 1154802.3.79_58.peg.
- Etravarine Monohydroxylated (M1, M2, M3) [cytosol] -> Etravarine Monohydroxylated (M1, M2, M3) [extracellular space]. beta-glucuronidase reaction product export Etravarine Monohydroxylated (M1  M2  M3), no gene assigned.
- Phenobarbital O-Glucuronide [extracellular space] -> Phenobarbital O-Glucuronide [cytosol]. transport of D-Glucuronate Phenobarbital O-Glucuronide, encoded by 1154802.3.79_58.peg.
- P-Hydroxyphenobarbital [cytosol] -> P-Hydroxyphenobarbital [extracellular space]. beta-glucuronidase reaction product export P-Hydroxyphenobarbital, no gene assigned.
- H+ [extracellular space] + L-phenylalanine [extracellular space] <-> H+ [cytosol] + L-phenylalanine [cytosol]. L-phenylalanine reversible transport via proton symport, no gene assigned.
- 3-(3-Hydroxyphenyl)Propionate Glucuronide [extracellular space] -> 3-(3-Hydroxyphenyl)Propionate Glucuronide [cytosol]. transport of D-Glucuronate 3-(3-hydroxyphenyl)propionate glucuronide, encoded by 1154802.3.79_58.peg.
- p-hydroxyphenylpropionic acid [cytosol] -> p-hydroxyphenylpropionic acid [extracellular space]. beta-glucuronidase reaction product export 3-(3-hydroxyphenyl)propionate, no gene assigned.
- Phenacetin Glucuronide [extracellular space] -> Phenacetin Glucuronide [cytosol]. transport of D-Glucuronate Phenacetin Glucuronide, encoded by 1154802.3.79_58.peg.
- ATP [cytosol] + H2O [cytosol] + phosphate [extracellular space] -> ADP [cytosol] + H+ [cytosol] + 2 phosphate [cytosol]. phosphate transport via ABC system (EC 3.6.3.27), encoded by (SAG0044_RS119125 or SAG0044_RS114250) and (SAG0044_RS119130 or SAG0044_RS114255 or SAG0044_RS119135) and (SAG0044_RS114240 or SAG0044_RS119115) and (SAG0044_RS119120 or SAG0044_RS114245).
- ATP [cytosol] + H2O [cytosol] + (R)-Pantothenate [extracellular space] -> ADP [cytosol] + H+ [cytosol] + phosphate [cytosol] + (R)-Pantothenate [cytosol]. Pantothenate transport via ECF transporter, no gene assigned.
- Probenecid Acyl Beta-D-Glucuronide [extracellular space] -> Probenecid Acyl Beta-D-Glucuronide [cytosol]. transport of D-Glucuronate Probenecid Acyl Beta-D-Glucuronide, encoded by 1154802.3.79_58.peg.
- Probenecid [cytosol] -> Probenecid [extracellular space]. beta-glucuronidase reaction product export Probenecid, no gene assigned.
- Prontosil Glucuronide [extracellular space] -> Prontosil Glucuronide [cytosol]. transport of D-Glucuronate Prontosil Glucuronide, encoded by 1154802.3.79_58.peg.
- Prontosil [cytosol] -> Prontosil [extracellular space]. beta-glucuronidase reaction product export Prontosil, no gene assigned.
- Propranolol Glucuronide [extracellular space] -> Propranolol Glucuronide [cytosol]. transport of D-Glucuronate Propranolol Glucuronide, encoded by 1154802.3.79_58.peg.
- Propranolol [cytosol] -> Propranolol [extracellular space]. beta-glucuronidase reaction product export Propranolol, no gene assigned.
- ATP [cytosol] + H2O [cytosol] + L-proline [extracellular space] -> ADP [cytosol] + H+ [cytosol] + phosphate [cytosol] + L-proline [cytosol]. L-proline transport via ABC system, encoded by SAG0044_RS113560 or SAG0044_RS0111015.
- Paroxetine Mii Glucuronide [extracellular space] -> Paroxetine Mii Glucuronide [cytosol]. transport of D-Glucuronate Paroxetine Mii Glucuronide, encoded by 1154802.3.79_58.peg.
- Paroxetine Mii [cytosol] -> Paroxetine Mii [extracellular space]. beta-glucuronidase reaction product export Paroxetine Mii, no gene assigned.
- Paroxetine Mi Glucuronide [extracellular space] -> Paroxetine Mi Glucuronide [cytosol]. transport of D-Glucuronate Paroxetine Mi Glucuronide, encoded by 1154802.3.79_58.peg.
- Paroxetine Mi [cytosol] -> Paroxetine Mi [extracellular space]. beta-glucuronidase reaction product export Paroxetine Mi, no gene assigned.
- ATP [cytosol] + H2O [cytosol] + Putrescine [extracellular space] -> ADP [cytosol] + H+ [cytosol] + phosphate [cytosol] + Putrescine [cytosol]. Putrescine-ABC transport (EC 3.6.3.31), encoded by unknown gene and SAG0044_RS118795 and unknown gene and SAG0044_RS118805 and unknown gene and SAG0044_RS118800 and SAG0044_RS118790.
- pitavastatin-glucuronide [extracellular space] -> pitavastatin-glucuronide [cytosol]. transport of D-Glucuronate pitavastatin-glucuronide, encoded by 1154802.3.79_58.peg.
- pitavastatin [cytosol] -> pitavastatin [extracellular space]. beta-glucuronidase reaction product export pitavastatin, no gene assigned.
- pravastatin glucuronide [extracellular space] -> pravastatin glucuronide [cytosol]. transport of D-Glucuronate pravastatin glucuronide, encoded by 1154802.3.79_58.peg.
- pravastatin [cytosol] -> pravastatin [extracellular space]. beta-glucuronidase reaction product export pravastatin, no gene assigned.
- ATP [cytosol] + H2O [cytosol] + Ubiquinone-8 [extracellular space] -> ADP [cytosol] + H+ [cytosol] + phosphate [cytosol] + Ubiquinone-8 [cytosol]. Ubiquinone-8 uptake via ABC transporter, no gene assigned.
- Lactam N-Glucuronide Of R406 [extracellular space] -> Lactam N-Glucuronide Of R406 [cytosol]. transport of D-Glucuronate Lactam N-Glucuronide Of R406, encoded by 1154802.3.79_58.peg.
- R406 [cytosol] -> R406 [extracellular space]. beta-glucuronidase reaction product export R406, no gene assigned.
- Glucuronide R529 [extracellular space] -> Glucuronide R529 [cytosol]. transport of D-Glucuronate Glucuronide R529, encoded by 1154802.3.79_58.peg.
- R529 [cytosol] -> R529 [extracellular space]. beta-glucuronidase reaction product export R529, no gene assigned.
- regorafenib-N-ß-glucuronide [extracellular space] -> regorafenib-N-ß-glucuronide [cytosol]. Transport of regorafenib-glucuronide, encoded by 1154802.3.79_58.peg.
- Regorafenib [cytosol] -> Regorafenib [extracellular space]. beta-glucuronidase reaction product export regorafenib, no gene assigned.
- Repaglinide Acyl-Beta-D-Glucuronide [extracellular space] -> Repaglinide Acyl-Beta-D-Glucuronide [cytosol]. transport of D-Glucuronate Repaglinide Acyl-Beta-D-Glucuronide, encoded by 1154802.3.79_58.peg.
- Repaglinide [cytosol] -> Repaglinide [extracellular space]. beta-glucuronidase reaction product export Repaglinide, no gene assigned.
- H+ [extracellular space] + Riboflavin [extracellular space] <-> H+ [cytosol] + Riboflavin [cytosol]. riboflavin transport in via proton symport reversible, encoded by SAG0044_RS117725.
- SKF 104557 Carbamyl Glucuronide [extracellular space] -> SKF 104557 Carbamyl Glucuronide [cytosol]. transport of D-Glucuronate SKF 104557 Carbamyl Glucuronide, encoded by 1154802.3.79_58.peg.
- SKF 104557 (N-Despropyl Ropinirole) [cytosol] -> SKF 104557 (N-Despropyl Ropinirole) [extracellular space]. beta-glucuronidase reaction product export SKF 104557  (N-Despropyl Ropinirole), no gene assigned.
- SKF 96990 Glucuronide [extracellular space] -> SKF 96990 Glucuronide [cytosol]. transport of D-Glucuronate SKF 96990 Glucuronide, encoded by 1154802.3.79_58.peg.
- SKF 96990 [cytosol] -> SKF 96990 [extracellular space]. beta-glucuronidase reaction product export SKF 96990, no gene assigned.
- SKF 89124 Glucuronide [extracellular space] -> SKF 89124 Glucuronide [cytosol]. transport of D-Glucuronate SKF 89124 Glucuronide, encoded by 1154802.3.79_58.peg.
- Hydroxy Ropinirole [cytosol] -> Hydroxy Ropinirole [extracellular space]. beta-glucuronidase reaction product export Hydroxy Ropinirole, no gene assigned.
- rosuvastatin-glucuronide [extracellular space] -> rosuvastatin-glucuronide [cytosol]. transport of D-Glucuronate rosuvastatin-glucuronide, encoded by 1154802.3.79_58.peg.
- rosuvastatin [cytosol] -> rosuvastatin [extracellular space]. beta-glucuronidase reaction product export rosuvastatin, no gene assigned.
- R-6-Hydroxywarfarin Glucuronate [extracellular space] -> R-6-Hydroxywarfarin Glucuronate [cytosol]. transport of D-Glucuronate R-6-Hydroxywarfarin Glucuronate, encoded by 1154802.3.79_58.peg.
- R-6-Hydroxywarfarin [cytosol] -> R-6-Hydroxywarfarin [extracellular space]. beta-glucuronidase reaction product export R-6-Hydroxywarfarin, no gene assigned.
- R-7-Hydroxy Warfarin Glucuronate [extracellular space] -> R-7-Hydroxy Warfarin Glucuronate [cytosol]. transport of D-Glucuronate R-7-Hydroxy Warfarin Glucuronate, encoded by 1154802.3.79_58.peg.
- R-7-Hydroxywarfarin [cytosol] -> R-7-Hydroxywarfarin [extracellular space]. beta-glucuronidase reaction product export R-7-Hydroxywarfarin, no gene assigned.
- R-8-Hydroxywarfarin Glucuronate [extracellular space] -> R-8-Hydroxywarfarin Glucuronate [cytosol]. transport of D-Glucuronate R-8-Hydroxywarfarin Glucuronate, encoded by 1154802.3.79_58.peg.
- R-8-Hydroxywarfarin [cytosol] -> R-8-Hydroxywarfarin [extracellular space]. beta-glucuronidase reaction product export R-8-Hydroxywarfarin, no gene assigned.
- Phosphoenolpyruvate [cytosol] + Salicin [extracellular space] -> Pyruvate [cytosol] + Salicin 6-phosphate [cytosol]. salicin transport via PEP:Pyr PTS, encoded by unknown gene and (SAG0044_RS112825 or SAG0044_RS111990) and SAG0044_RS111840 and (SAG0044_RS112825 or SAG0044_RS111990) and (SAG0044_RS112825 or SAG0044_RS111990).
- Phosphoenolpyruvate [cytosol] + D-glucitol [extracellular space] -> Pyruvate [cytosol] + D-Sorbitol 6-phosphate [cytosol]. D sorbitol transport via PEPPyr PTS, encoded by unknown genes and SAG0044_RS111840.
- Sb-611855 (Intermediate Of M3) [cytosol] -> Sb-611855 (Intermediate Of M3) [extracellular space]. beta-glucuronidase reaction product export Sb-611855 (Intermediate Of M3), no gene assigned.
- Sb_Y (Intermediate Of M4) [cytosol] -> Sb_Y (Intermediate Of M4) [extracellular space]. beta-glucuronidase reaction product export Sb_Y (Intermediate Of M4), no gene assigned.
- SCH 488128 [extracellular space] -> SCH 488128 [cytosol]. transport of D-Glucuronate SCH 488128, encoded by 1154802.3.79_58.peg.
- SCH 57871 Glucuronide [extracellular space] -> SCH 57871 Glucuronide [cytosol]. transport of D-Glucuronate SCH 57871 Glucuronide, encoded by 1154802.3.79_58.peg.
- SCH 57871 [cytosol] -> SCH 57871 [extracellular space]. beta-glucuronidase reaction product export SCH 57871, no gene assigned.
- H+ [extracellular space] + L-serine [extracellular space] <-> H+ [cytosol] + L-serine [cytosol]. L-serine reversible transport via proton symport, no gene assigned.
- Nw 1689 Acyl Glucuronide [extracellular space] -> Nw 1689 Acyl Glucuronide [cytosol]. transport of D-Glucuronate Nw 1689 Acyl Glucuronide, encoded by 1154802.3.79_58.peg.
- Nw 1689 (N-Dealkylated Safinamide) [cytosol] -> Nw 1689 (N-Dealkylated Safinamide) [extracellular space]. beta-glucuronidase reaction product export Nw 1689 (N-Dealkylated Safinamide), no gene assigned.
- Sulfathiazole Glucuronide [extracellular space] -> Sulfathiazole Glucuronide [cytosol]. transport of D-Glucuronate Sulfathiazole Glucuronide, encoded by 1154802.3.79_58.peg.
- Sulfathiazole [cytosol] -> Sulfathiazole [extracellular space]. beta-glucuronidase reaction product export Sulfathiazole, no gene assigned.
- simvastatin-acyl-glucuronide [extracellular space] -> simvastatin-acyl-glucuronide [cytosol]. transport of D-Glucuronate simvastatin-acyl-glucuronide, encoded by 1154802.3.79_58.peg.
- 2-Sulfamoylacetylphenol Glucuronide [extracellular space] -> 2-Sulfamoylacetylphenol Glucuronide [cytosol]. transport of D-Glucuronate 2-Sulfamoylacetylphenol Glucuronide, encoded by 1154802.3.79_58.peg.
- 2-Sulfamoylacetylphenol [cytosol] -> 2-Sulfamoylacetylphenol [extracellular space]. beta-glucuronidase reaction product export 2-Sulfamoylacetylphenol, no gene assigned.
- simvastatin dihydroxy acid form [cytosol] -> simvastatin dihydroxy acid form [extracellular space]. beta-glucuronidase reaction product export simvastatin dihydroxy acid form, no gene assigned.
- SN38 glucuronide [extracellular space] -> SN38 glucuronide [cytosol]. transport of D-Glucuronate SN38 glucuronide, encoded by 1154802.3.79_58.peg.
- SN-38 [cytosol] -> SN-38 [extracellular space]. beta-glucuronidase reaction product export SN-38 (active metabolite of irinotecan), no gene assigned.
- H+ [extracellular space] + sulfate [extracellular space] <-> H+ [cytosol] + sulfate [cytosol]. sulfate transport in via proton symport, no gene assigned.
- ATP [cytosol] + H2O [cytosol] + Spermidine [extracellular space] -> ADP [cytosol] + H+ [cytosol] + phosphate [cytosol] + Spermidine [cytosol]. spermidine transport via ABC system (EC 3.6.3.31), encoded by SAG0044_RS118795 and unknown gene and SAG0044_RS118805 and unknown gene and SAG0044_RS118800 and SAG0044_RS118790 and unknown gene.
- Sulfinpyrazone Glucuronide [extracellular space] -> Sulfinpyrazone Glucuronide [cytosol]. transport of D-Glucuronate Sulfinpyrazone Glucuronide, encoded by 1154802.3.79_58.peg.
- Sulfinpyrazone Sulfone Glucuronide [extracellular space] -> Sulfinpyrazone Sulfone Glucuronide [cytosol]. transport of D-Glucuronate Sulfinpyrazone Sulfone Glucuronide, encoded by 1154802.3.79_58.peg.
- Sulfinpyrazone Sulfone [cytosol] -> Sulfinpyrazone Sulfone [extracellular space]. beta-glucuronidase reaction product export Sulfinpyrazone Sulfone, no gene assigned.
- Sulfinpyrazone [cytosol] -> Sulfinpyrazone [extracellular space]. beta-glucuronidase reaction product export Sulfinpyrazone, no gene assigned.
- Sitagliptin M3 (Ether Glucuronide Conjugate Of A Hydroxylated Derivative) [extracellular space] -> Sitagliptin M3 (Ether Glucuronide Conjugate Of A Hydroxylated Derivative) [cytosol]. transport of D-Glucuronate Sitagliptin M3 (Ether Glucuronide Conjugate Of A Hydroxylated Derivative), encoded by 1154802.3.79_58.peg.
- Sitagliptin M4 (N-Carbomyl Glucuronide Conjugate) [extracellular space] -> Sitagliptin M4 (N-Carbomyl Glucuronide Conjugate) [cytosol]. transport of D-Glucuronate Sitagliptin M4 (N-Carbomyl Glucuronide Conjugate), encoded by 1154802.3.79_58.peg.
- Sitagliptin [cytosol] -> Sitagliptin [extracellular space]. beta-glucuronidase reaction product export Sitagliptin, no gene assigned.
- Succinate [cytosol] <-> Succinate [extracellular space]. Succinate transport via diffusion, no gene assigned.
- Phosphoenolpyruvate [cytosol] + Sucrose [extracellular space] -> Pyruvate [cytosol] + Sucrose 6-phosphate [cytosol]. sucrose transport via PEP:Pyr PTS (EC 2.7.1.69), encoded by unknown gene and SAG0044_RS115560 and SAG0044_RS111840 and SAG0044_RS115560.
- S-4-Hydroxywarfarin Glucuronate [extracellular space] -> S-4-Hydroxywarfarin Glucuronate [cytosol]. transport of D-Glucuronate S-4-Hydroxywarfarin Glucuronate, encoded by 1154802.3.79_58.peg.
- S-4-Hydroxywarfarin [cytosol] -> S-4-Hydroxywarfarin [extracellular space]. beta-glucuronidase reaction product export S-4-Hydroxywarfarin, no gene assigned.
- S-6-Hydroxywarfarin Glucuronate [extracellular space] -> S-6-Hydroxywarfarin Glucuronate [cytosol]. transport of D-Glucuronate S-6-Hydroxywarfarin Glucuronate, encoded by 1154802.3.79_58.peg.
- S-6-Hydroxywarfarin [cytosol] -> S-6-Hydroxywarfarin [extracellular space]. beta-glucuronidase reaction product export S-6-Hydroxywarfarin, no gene assigned.
- N-(2-Methyl-3-Chlorophenyl)-Anthranilic Acid [extracellular space] -> N-(2-Methyl-3-Chlorophenyl)-Anthranilic Acid [cytosol]. transport of D-Glucuronate N-(2-Methyl-3-Chlorophenyl)-Anthranilic Acid, encoded by 1154802.3.79_58.peg.
- Troglitazone Glucuronide [extracellular space] -> Troglitazone Glucuronide [cytosol]. transport of D-Glucuronate Troglitazone Glucuronide, encoded by 1154802.3.79_58.peg.
- Troglitazone [cytosol] -> Troglitazone [extracellular space]. beta-glucuronidase reaction product export Troglitazone, no gene assigned.
- ATP [cytosol] + H2O [cytosol] + Thiamin [extracellular space] -> ADP [cytosol] + H+ [cytosol] + phosphate [cytosol] + Thiamin [cytosol]. thiamine transport via ABC system, encoded by 1154802.3.1896.peg.
- H+ [extracellular space] + L-threonine [extracellular space] <-> H+ [cytosol] + L-threonine [cytosol]. L-threonine reversible transport via proton symport, no gene assigned.
- thiomethyl-sulphoxide-conjugate-acetaminophen [cytosol] -> thiomethyl-sulphoxide-conjugate-acetaminophen [extracellular space]. beta-glucuronidase reaction product export thiomethyl-sulphoxide-conjugate-acetaminophen, no gene assigned.
- Tolfenamic Acid 1A [cytosol] -> Tolfenamic Acid 1A [extracellular space]. beta-glucuronidase reaction product export Tolfenamic Acid 1A, no gene assigned.
- Tolfenamic Acid 1B [cytosol] -> Tolfenamic Acid 1B [extracellular space]. beta-glucuronidase reaction product export Tolfenamic Acid 1B, no gene assigned.
- Tolfenamic Acid 1X [cytosol] -> Tolfenamic Acid 1X [extracellular space]. beta-glucuronidase reaction product export Tolfenamic Acid 1X, no gene assigned.
- Tolfenamic Acid 2A [cytosol] -> Tolfenamic Acid 2A [extracellular space]. beta-glucuronidase reaction product export Tolfenamic Acid 2A, no gene assigned.
- Tolfenamic Acid 2 [cytosol] -> Tolfenamic Acid 2 [extracellular space]. beta-glucuronidase reaction product export Tolfenamic Acid 2, no gene assigned.
- Tolfenamic Acid 3 [cytosol] -> Tolfenamic Acid 3 [extracellular space]. beta-glucuronidase reaction product export Tolfenamic Acid 3, no gene assigned.
- Tolfenamic Acid 4 [cytosol] -> Tolfenamic Acid 4 [extracellular space]. beta-glucuronidase reaction product export Tolfenamic Acid 4, no gene assigned.
- N-(2-Hydroxymethyl-3-Chlorophenyl)-Anthranilic Acid [extracellular space] -> N-(2-Hydroxymethyl-3-Chlorophenyl)-Anthranilic Acid [cytosol]. transport of D-Glucuronate N-(2-Hydroxymethyl-3-Chlorophenyl)-Anthranilic Acid, encoded by 1154802.3.79_58.peg.
- N-(2-Hydroxymethyl-3-Chloro-4-Hydroxyphenyl)-Anthranilic Acid [extracellular space] -> N-(2-Hydroxymethyl-3-Chloro-4-Hydroxyphenyl)-Anthranilic Acid [cytosol]. transport of D-Glucuronate N-(2-Hydroxymethyl-3-Chloro-4-Hydroxyphenyl)-Anthranilic Acid, encoded by 1154802.3.79_58.peg.
- N-(2-Formyl-3-Chlorophenyl) Anthranilic Acid [extracellular space] -> N-(2-Formyl-3-Chlorophenyl) Anthranilic Acid [cytosol]. transport of D-Glucuronate N-(2-Formyl-3-Chlorophenyl) Anthranilic Acid, encoded by 1154802.3.79_58.peg.
- Tolfenamic Acid M4A [extracellular space] -> Tolfenamic Acid M4A [cytosol]. transport of D-Glucuronate Tolfenamic Acid M4A, encoded by 1154802.3.79_58.peg.
- N-(2-Methyl-3- Chloro-4-Hydroxyphenyl)-Anthranilic Acid [extracellular space] -> N-(2-Methyl-3- Chloro-4-Hydroxyphenyl)-Anthranilic Acid [cytosol]. transport of D-Glucuronate N-(2-Methyl-3- Chloro-4-Hydroxyphenyl)-Anthranilic Acid, encoded by 1154802.3.79_58.peg.
- Tolfenamic Acid M5A [extracellular space] -> Tolfenamic Acid M5A [cytosol]. transport of D-Glucuronate Tolfenamic Acid M5A, encoded by 1154802.3.79_58.peg.
- Tolfenamic Acid M5B [extracellular space] -> Tolfenamic Acid M5B [cytosol]. transport of D-Glucuronate Tolfenamic Acid M5B, encoded by 1154802.3.79_58.peg.
- N-(2-Carboxy-3-Chlorophenyl)-Anthranilic Acid [extracellular space] -> N-(2-Carboxy-3-Chlorophenyl)-Anthranilic Acid [cytosol]. transport of D-Glucuronate N-(2-Carboxy-3-Chlorophenyl)-Anthranilic Acid, encoded by 1154802.3.79_58.peg.
- N-(2-Methyl-3-Chloro-4-Metoxyphenyl)-Anthranilic Acid [extracellular space] -> N-(2-Methyl-3-Chloro-4-Metoxyphenyl)-Anthranilic Acid [cytosol]. transport of D-Glucuronate N-(2-Methyl-3-Chloro-4-Metoxyphenyl)-Anthranilic Acid, encoded by 1154802.3.79_58.peg.
- Tolfenamic Acid [cytosol] -> Tolfenamic Acid [extracellular space]. beta-glucuronidase reaction product export Tolfenamic Acid, no gene assigned.
- Telmisartan Glucuronide [extracellular space] -> Telmisartan Glucuronide [cytosol]. transport of D-Glucuronate Telmisartan Glucuronide, encoded by 1154802.3.79_58.peg.
- Telmisartan [cytosol] -> Telmisartan [extracellular space]. beta-glucuronidase reaction product export Telmisartan, no gene assigned.
- thiomethyl-conjugate-acetaminophen [cytosol] -> thiomethyl-conjugate-acetaminophen [extracellular space]. beta-glucuronidase reaction product export thiomethyl-conjugate-acetaminophen, no gene assigned.
- Tolcapone N-Acetyl Amino Glucuronide [extracellular space] -> Tolcapone N-Acetyl Amino Glucuronide [cytosol]. transport of D-Glucuronate Tolcapone N-Acetyl Amino Glucuronide, encoded by 1154802.3.79_58.peg.
- Tolcapone N-Acetyl Amino Metabolite [cytosol] -> Tolcapone N-Acetyl Amino Metabolite [extracellular space]. beta-glucuronidase reaction product export Tolcapone N-Acetyl Amino Metabolite, no gene assigned.
- Tolcapone Amine Glucuronide [extracellular space] -> Tolcapone Amine Glucuronide [cytosol]. transport of D-Glucuronate Tolcapone Amine Glucuronide, encoded by 1154802.3.79_58.peg.
- Tolcapone Amine Derivative [cytosol] -> Tolcapone Amine Derivative [extracellular space]. beta-glucuronidase reaction product export Tolcapone Amine Derivative, no gene assigned.
- Tolcapone 3-Beta-D-Glucuronide [extracellular space] -> Tolcapone 3-Beta-D-Glucuronide [cytosol]. transport of D-Glucuronate Tolcapone 3-Beta-D-Glucuronide, encoded by 1154802.3.79_58.peg.
- Tolcapone [cytosol] -> Tolcapone [extracellular space]. beta-glucuronidase reaction product export Tolcapone?è, no gene assigned.
- Tempol Hydroxylamine [cytosol] -> Tempol Hydroxylamine [extracellular space]. beta-glucuronidase reaction product export Tempol Hydroxylamine, no gene assigned.
- Tempol 1-O-Glucuronide And 4-O-Glucoside [extracellular space] -> Tempol 1-O-Glucuronide And 4-O-Glucoside [cytosol]. transport of D-Glucuronate Tempol 1-O-Glucuronide And 4-O-Glucoside, encoded by 1154802.3.79_58.peg.
- Tempol 4-O-Glucuronide [extracellular space] -> Tempol 4-O-Glucuronide [cytosol]. transport of D-Glucuronate Tempol 4-O-Glucuronide, encoded by 1154802.3.79_58.peg.
- Tempol 4-O-Glucoside [cytosol] -> Tempol 4-O-Glucoside [extracellular space]. beta-glucuronidase reaction product export Tempol 4-O-Glucoside, no gene assigned.
- Phosphoenolpyruvate [cytosol] + Trehalose [extracellular space] -> Pyruvate [cytosol] + alpha,alpha-Trehalose 6-phosphate [cytosol]. trehalose transport via PEP:Pyr PTS (EC 2.7.1.69), encoded by SAG0044_RS115305 and unknown gene and SAG0044_RS111840 and SAG0044_RS115305.
- H+ [extracellular space] + L-tryptophan [extracellular space] <-> H+ [cytosol] + L-tryptophan [cytosol]. L-tryptophan reversible transport via proton symport, no gene assigned.
- thiomethyl-sulphoxide-acetaminophen-glucuronide [extracellular space] -> thiomethyl-sulphoxide-acetaminophen-glucuronide [cytosol]. transport of D-Glucuronate thiomethyl-sulphoxide-acetaminophen-glucuronide, encoded by 1154802.3.79_58.peg.
- H+ [extracellular space] + L-tyrosine [extracellular space] <-> H+ [cytosol] + L-tyrosine [cytosol]. L-tyrosine reversible transport via proton symport, no gene assigned.
- H+ [extracellular space] + uracil [extracellular space] -> H+ [cytosol] + uracil [cytosol]. uracil transport in via proton symport, encoded by WP_000174081.1 or SAG0044_RS113350.
- ATP [cytosol] + H2O [cytosol] + L-valine [extracellular space] -> ADP [cytosol] + H+ [cytosol] + phosphate [cytosol] + L-valine [cytosol]. L-valine transport via ABC system, encoded by 1154802.3.964_24.peg or 1154802.3.965_25.peg or 1154802.3.966_26.peg or 1154802.3.967_23.peg or 1154802.3.968_22.peg.
- L-valine [extracellular space] <-> L-valine [cytosol]. L-Valine Transport via Diffusion (Extracellular to Cytosol), encoded by 1154802.3.333_29.peg.
- H+ [extracellular space] + L-valine [extracellular space] -> H+ [cytosol] + L-valine [cytosol]. L valine transport in via proton symport, encoded by SAG0044_RS116150 or SAG0044_RS117495.
- Sodium [extracellular space] + L-valine [extracellular space] -> Sodium [cytosol] + L-valine [cytosol]. L-Valine Transport in via Sodium Symport, encoded by 1154802.3.1019_27.peg.
- H+ [extracellular space] + Xanthine [extracellular space] -> H+ [cytosol] + Xanthine [cytosol]. xanthine transport in via proton symport, encoded by 1154802.3.445.peg.
- 16-Glucuronide-estriol [extracellular space] -> 16-Glucuronide-estriol [cytosol]. Transport of estriol-16-glucuronide, encoded by 1154802.3.79_58.peg.
- Chloride [extracellular space] <-> Chloride [cytosol]. Major Facilitator(MFS) TCDB:2.A.1.14.6, encoded by SAG0044_RS111365 or SAG0044_RS117515.
- 1,4-Dihydroxy-2-naphthoate [extracellular space] <-> 1,4-Dihydroxy-2-naphthoate [cytosol]. Transport of 1,4-Dihydroxy-2-naphthoate, hypothetical reaction, no gene assigned.
- Cadmium [cytosol] + H+ [extracellular space] + potassium [extracellular space] <-> Cadmium [extracellular space] + H+ [cytosol] + potassium [cytosol]. cadmium transport out via antiport, reversible, encoded by SAG0044_RS113325.
- potassium [extracellular space] <-> potassium [cytosol]. potassium transport via uniport reversible (facilitated diffusion), no gene assigned.
- H+ [extracellular space] + potassium [cytosol] -> H+ [cytosol] + potassium [extracellular space]. potassium proton antiporter irreversible, encoded by (SAG0044_RS116365 or SAG0044_RS116180) or (SAG0044_RS116175 or SAG0044_RS116370).
- H+ [extracellular space] + potassium [extracellular space] + Zinc [cytosol] <-> H+ [cytosol] + potassium [cytosol] + Zinc [extracellular space]. Zinc transport out via antiport, encoded by SAG0044_RS113325.
- ATP [cytosol] + H2O [cytosol] + Zinc [extracellular space] -> ADP [cytosol] + H+ [cytosol] + phosphate [cytosol] + Zinc [cytosol]. zinc transport via ABC system (EC 3.6.3.5), encoded by SAG0044_RS115825 and unknown gene and SAG0044_RS115820.
- ATP [cytosol] + Cu2+ [extracellular space] + H2O [cytosol] -> ADP [cytosol] + Cu2+ [cytosol] + H+ [cytosol] + phosphate [cytosol]. Copper transport via ABC system (EC 3.6.3.4), encoded by SAG0044_RS111175.
- ATP [cytosol] + Cu2+ [cytosol] + H2O [cytosol] -> ADP [cytosol] + Cu2+ [extracellular space] + H+ [cytosol] + phosphate [cytosol]. Copper export via ATPase (EC 3.6.3, 3.6.3.4), encoded by SAG0044_RS111175.
- Hesperetin 3-O-Glucuronide (Aglycone Of Hesperidin) [extracellular space] -> Hesperetin 3-O-Glucuronide (Aglycone Of Hesperidin) [cytosol]. transport of D-Glucuronate Hesperetin 3-O-Glucuronide (Aglycone Of Hesperidin), encoded by 1154802.3.79_58.peg.
- Hesperetin 3-O-Glucuronide (Aglycone Of Hesperidin) [cytosol] -> Hesperetin 3-O-Glucuronide (Aglycone Of Hesperidin) [extracellular space]. beta-glucuronidase reaction product export Hesperetin 3-O-Glucuronide (Aglycone Of Hesperidin), no gene assigned.
- Hesperetin 7-O-Glucuronide (Aglycone Of Hesperidin) [extracellular space] -> Hesperetin 7-O-Glucuronide (Aglycone Of Hesperidin) [cytosol]. transport of D-Glucuronate Hesperetin 7-O-Glucuronide (Aglycone Of Hesperidin), encoded by 1154802.3.79_58.peg.
- Hesperetin 7-O-Glucuronide (Aglycone Of Hesperidin) [cytosol] -> Hesperetin 7-O-Glucuronide (Aglycone Of Hesperidin) [extracellular space]. beta-glucuronidase reaction product export Hesperetin 7-O-Glucuronide (Aglycone Of Hesperidin), no gene assigned.
- ATP [cytosol] + H2O [cytosol] + magnesium [extracellular space] -> ADP [cytosol] + H+ [cytosol] + magnesium [cytosol] + phosphate [cytosol]. magnesium transport via ABC system (EC 3.6.3.2), no gene assigned.
- magnesium [cytosol] <-> magnesium [extracellular space]. magnesium transport in/out via permease (no H+), encoded by (WP_000812121.1 or QOR44_RS04195 [WP_000634649.1]) or (SAG0044_RS120900 or SAG0044_RS115660 or SAG0044_RS115915).
- ATP [cytosol] + H2O [cytosol] + D-ribose [cytosol] -> ADP [cytosol] + H+ [cytosol] + phosphate [cytosol] + D-ribose [extracellular space]. D-ribose transport out via ABC system, encoded by SAG0044_RS113120 and SAG0044_RS113115 and SAG0044_RS113125 and SAG0044_RS113110.
- ATP [cytosol] + H2O [cytosol] + D-ribose [extracellular space] -> ADP [cytosol] + H+ [cytosol] + phosphate [cytosol] + D-ribose [cytosol]. D-ribose transport via ABC system (EC 3.6.3.17), encoded by SAG0044_RS113120 and SAG0044_RS113115 and SAG0044_RS113125 and SAG0044_RS113110.
- N-(2-Methyl-3-Chloro-5-Hydroxyphenyl)-Anthranilic Acid [extracellular space] -> N-(2-Methyl-3-Chloro-5-Hydroxyphenyl)-Anthranilic Acid [cytosol]. transport of D-Glucuronate N-(2-Methyl-3-Chloro-5-Hydroxyphenyl)-Anthranilic Acid, encoded by 1154802.3.79_58.peg.
- N-(2-Methyl-3-Chloro-5-Hydroxyphenyl)-Anthranilic Acid [cytosol] -> N-(2-Methyl-3-Chloro-5-Hydroxyphenyl)-Anthranilic Acid [extracellular space]. beta-glucuronidase reaction product export N-(2-Methyl-3-Chloro-5-Hydroxyphenyl)-Anthranilic Acid, no gene assigned.